C5-branched dibasic acid metabolism in Homo sapiens
Subsystem of recon3d_qflux_pre190612 (kemplab/FBA-pipeline), a genome-scale metabolic model of Homo sapiens. It holds 8 reactions and 3 genes.

1. Itaconate- Coenzyme A Ligase (GDP-Forming), Mitochondrial (ITCOAL1m), EC 6.2.1.4
   CoA + GTP + Itaconic Acid <=> Orthophosphate + GDP + Itaconyl Coenzyme A  (mitochondrion)
   Genes: (SUCLG2) and (SUCLG1)

2. Mesaconate- Coenzyme A Ligase (GDP-Forming) (MECOAS1m), EC 6.2.1.4
   CoA + GTP + Mesaconate <=> Orthophosphate + GDP + Mesaconyl Coenzyme A  (mitochondrion)
   Genes: (SUCLG2) and (SUCLG1)

3. Mesaconate- Coenzyme A Ligase (ADP-Forming), Mitochondrial (MECOALm), EC 6.2.1.5
   CoA + ATP + Mesaconate <=> ADP + Orthophosphate + Mesaconyl Coenzyme A  (mitochondrion)
   Genes: (SUCLG1) and (SUCLA2)

4. Mesaconyl Coenzyme A Pyruvate-Lyase (MESCOALm), EC 4.1.3.25
   H2O + Mesaconyl Coenzyme A => Pyruvate + Acetyl Coenzyme A  (mitochondrion)
   Note: also EC 4.1.3.22 NCD

5. Methylglutaconase, Mitochondrial (MGACONm)
   (3S)-Citramalyl Coenzyme A <=> H2O + Mesaconyl Coenzyme A  (mitochondrion)

6. L-Citramalyl Coenzyme A Hydro-Lyase, Mitochondrial (CITMCOAHm), EC 4.2.1.56
   H2O + Itaconyl Coenzyme A <=> (3S)-Citramalyl Coenzyme A  (mitochondrion)

7. L-Citramalyl Coenzyme A Pyruvate-Lyase (CITMCOALm), EC 4.1.3.25
   (3S)-Citramalyl Coenzyme A => Pyruvate + Acetyl Coenzyme A  (mitochondrion)
   Note: also EC 4.1.3.22 NCD

8. Itaconate- Coenzyme A Ligase (ADP-Forming), Mitochondrial (ITCOALm), EC 6.2.1.5
   CoA + ATP + Itaconic Acid <=> ADP + Orthophosphate + Itaconyl Coenzyme A  (mitochondrion)
   Genes: (SUCLG1) and (SUCLA2)

Genes: SUCLG2, SUCLG1, SUCLA2